Variovorax_CF313_pacbio.gbk_genome_proteins_newids (pranjan77/syncom_tests), a genome-scale metabolic model of an organism or community that the file does not name: subsystems with one or two reactions
The model file names no subsystems; reactions are grouped by the subsystem or pathway that their identifiers have in BiGG, VMH, KEGG or MetaCyc, so a group may be only a fragment of its pathway.

- 2-Oxoglutarate + Beta-Alanine <-> L-Glutamate + Malonate semialdehyde in the cytosol. 3-Aminopropanoate 2-oxoglutarate aminotransferase, no gene assigned.
Subsystem: Alanine, aspartate and glutamate metabolism

- Guanosine 3 phosphate + H2O <-> Guanosine + Phosphate in the cytosol. 3  nucleotidase  guanosine 3  phosphate (EC 3.1.3.6), no gene assigned.
Subsystem: Nucleotides and nucleic acids

- L-alanine-D-glutamate-meso-2,6-diaminoheptanedioate [periplasm] + ATP [cytosol] + H2O [cytosol] -> L-alanine-D-glutamate-meso-2,6-diaminoheptanedioate [cytosol] + ADP [cytosol] + H+ [cytosol] + Phosphate [cytosol]. Tripeptide (LalaDgluMdap) transport via ABC system (periplasm), encoded by Variovorax_CF313_pacbio_PROKKA_03270 or Variovorax_CF313_pacbio_PROKKA_03271 or Variovorax_CF313_pacbio_PROKKA_03272 or Variovorax_CF313_pacbio_PROKKA_03273 or (Variovorax_CF313_pacbio_PROKKA_02236 and Variovorax_CF313_pacbio_PROKKA_02237) or (Variovorax_CF313_pacbio_PROKKA_02236 and Variovorax_CF313_pacbio_PROKKA_02237 and Variovorax_CF313_pacbio_PROKKA_05427) or (Variovorax_CF313_pacbio_PROKKA_02237 and Variovorax_CF313_pacbio_PROKKA_05424 and Variovorax_CF313_pacbio_PROKKA_05427) or (Variovorax_CF313_pacbio_PROKKA_03271 and Variovorax_CF313_pacbio_PROKKA_03272 and Variovorax_CF313_pacbio_PROKKA_03273).
- L-alanine-D-glutamate-meso-2,6-diaminoheptanedioate + ATP + UDP-N-acetylmuramate -> ADP + H+ + Phosphate + UDP-N-acetylmuramoyl-L-alanyl-D-gamma-glutamyl-meso-2,6-diaminopimelate in the cytosol. UDP-N-acetylmuramate:L-alanyl-gamma-D-glutamyl-meso-diaminopimelate ligase, encoded by Variovorax_CF313_pacbio_PROKKA_01462.
Subsystem: Murein Recycling

- 4-Aminobutanal + H2O + NADP+ <-> 4-Aminobutanoate + 2 H+ + NADPH in the cytosol. 4-Aminobutyraldehyde:NAD+ oxidoreductase (EC 1.2.1.3), encoded by Variovorax_CF313_pacbio_PROKKA_02695 or Variovorax_CF313_pacbio_PROKKA_03900 or Variovorax_CF313_pacbio_PROKKA_04034 or Variovorax_CF313_pacbio_PROKKA_04639.
Subsystem: Urea cycle and metabolism of amino groups

- 4-Hydroxyphenylacetaldehyde + H2O + NAD+ <-> 4-Hydroxyphenylacetate + 2 H+ + NADH in the cytosol. Aldehyde dehydrogenase  4 hydroxyphenylacetaldehyde  NAD (EC 1.2.1.53), no gene assigned.
Subsystem: Aromatic Acid Breakdown

- 4-Hydroxy-benzyl alcohol + NAD+ <-> 4-Hydroxybenzaldehyde + H+ + NADH in the cytosol. 4 hydroxy benzyl alcohol dehydrogenase, no gene assigned.
Subsystem: Cofactor and Prosthetic Group Biosynthesis, Thiamine Metabolism

- L 4 Hydroxyglutamate semialdehyde + H2O + NAD+ <-> L erythro 4 Hydroxyglutamate + 2 H+ + NADH in the cytosol. 4HGLSD (EC 1.2.1.88), no gene assigned.
- ATP + CoA + Oxalate <-> AMP + Oxalyl-CoA + Diphosphate in the cytosol. OXACOAL (EC 6.2.1.8), no gene assigned.
Subsystem: Glyoxylate Metabolism

- 5-amino-1-(5-phospho-D-ribosyl)imidazole -> 5-hydroxybenzimidazole + Formate + Ammonium + Phosphate in the cytosol. 5-hydroxybenzimidazole synthase, no gene assigned.
- 5-hydroxybenzimidazole + 2 S-Adenosyl-L-methionine + NADPH -> 2 S-Adenosyl-L-homocysteine + 5,6-Dimethylbenzimidazole + H2O + H+ + NADP+ in the cytosol. 5-hydroxybenzimidazole methyltransferase, no gene assigned.
Subsystem: Vitamins and Cofactor Biosynthesis

- ATP + D-Galactose -> ADP + D-Galactose 6-phosphate + H+ in the cytosol. A6PAG, no gene assigned.
- Alpha D-glucose -> D-Fructose in the cytosol. DGAK, no gene assigned.
Subsystem: Fructose and mannose metabolism

- Acetoacetyl-CoA + H+ + NADPH <-> (R)-3-Hydroxybutyryl-CoA + NADP+ in the cytosol. Acetoacetyl CoA reductase (EC 1.1.1.36), no gene assigned.
Subsystem: PHB byosynthesis

- Alpha-L-Arabinan (3 subunits) + 2 H2O -> 3 L-Arabinose in the extracellular space. Alpha-N-arabinofuranosidase, no gene assigned.
Subsystem: Pentose and glucuronate interconversions

- N-Acetyl-D-mannosamine + H2O + Phosphoenolpyruvate <-> N-Acetylneuraminate + Phosphate in the cytosol. N-Acetylneuraminate pyruvate-lyase (EC 2.5.1.56), no gene assigned.
Subsystem: Murein Biosynthesis

- D-Glyceraldehyde + H+ + NADPH <-> Glycerol + NADP+ in the cytosol. Alcohol dehydrogenase  glycerol  NADP (EC 1.1.1.2, 1.1.1.21, 1.1.1.372, 1.1.1.72), encoded by Variovorax_CF313_pacbio_PROKKA_00971 or Variovorax_CF313_pacbio_PROKKA_03331.
Subsystem: Glycerolipid metabolism

- H+ + NADH + Propanal <-> NAD+ + 1-Propanol in the cytosol. Alcohol dehydrogenase Propanal (EC 1.1.1.1, 1.1.1.2, 1.1.1.202, 1.1.1.21, 1.1.1.51), encoded by Variovorax_CF313_pacbio_PROKKA_03476.
- CoA + NAD+ + Propanal -> H+ + NADH + Propanoyl-CoA in the cytosol. Methylmalonate-semialdehyde dehydrogenase (propanol) (EC 1.2.1.87), no gene assigned.
Subsystem: 1 2 Propanediol Catabolism

- Aminoacetaldehyde + H2O + NAD+ <-> Glycine + 2 H+ + NADH in the cytosol. Aminoacetaldehyde oxidation, encoded by Variovorax_CF313_pacbio_PROKKA_02695.
- Methanethiol + 3 H2O + 3 NADP+ <-> 4 H+ + Methanesulfonate + 3 NADPH in the cytosol. Metanesulfonate reductase  NADPH2 (EC 1.8.2.2), no gene assigned.
Subsystem: Sulfur metabolism

- 2-Demethylmenaquinol 8 + S-Adenosyl-L-methionine -> S-Adenosyl-L-homocysteine + 3 H+ + Menaquinone 8 in the cytosol. AMMQLT8_2, no gene assigned.
Subsystem: Ubiquinone and other terpenoid-quinone biosynthesis

- Beta-Alanine + Pyruvate <-> L-Alanine + Malonate semialdehyde in the cytosol. B alanine pyruvate aminotransferase (EC 2.6.1.18), encoded by Variovorax_CF313_pacbio_PROKKA_02262.
Subsystem: beta-Alanine metabolism

- L-Arginine [extracellular space] + Ornithine [cytosol] <-> L-Arginine [cytosol] + Ornithine [extracellular space]. Arginine/ornithine antiporter, no gene assigned.
Subsystem: ARG transport

- Dethiobiotin + 2 Sulfur -> Biotin + Hydrogen sulfide in the cytosol. Biotin synthase (EC 2.8.1.6), no gene assigned.
Subsystem: Coenzymes and prosthetic groups

- Carboxymycobactin T (R=8 carbon, final carbon is carboxyl group) + Iron (Fe3+) -> Iron(III) chelated carboxymycobactin T (R=8 carbon, final carbon is carboxyl group) in the extracellular space. Carboxymycobactin Fe loading reaction  spontaneous, spontaneous (no gene).
- Iron (Fe3+) + Mycobactin T -> Iron III chelated mycobactin T in the extracellular space. Mycobactin Fe loading reaction  spontaneous, spontaneous (no gene).
Subsystem: Iron uptake and metabolism

- L-Cysteine <-> L-Alanine + Sulfur in the cytosol. Cysteine desulfurase, encoded by Variovorax_CF313_pacbio_PROKKA_02879.
- Acetyl-CoA + L-Serine <-> O-Acetyl-L-serine + CoA in the cytosol. Serine O-acetyltransferase (EC 2.3.1.30), encoded by Variovorax_CF313_pacbio_PROKKA_01829.
Subsystem: Cysteine Metabolism

- FAD + H2O + D Leucine + 2 H+ -> 4-Methyl-2-oxopentanoate + FADH2 + Ammonium in the cytosol. D Amino acid dehydrogenase  leu D, encoded by Variovorax_CF313_pacbio_PROKKA_02242 or Variovorax_CF313_pacbio_PROKKA_04705.
Subsystem: Alternate Carbon and Nitrogen source, D Amino acids Metabolism

- L-2,4-Diaminobutanoate + 2-Oxoglutarate + H+ <-> L-Aspartate 4-semialdehyde + L-Glutamate in the cytosol. DABA aminotransferase, encoded by Variovorax_CF313_pacbio_PROKKA_00535.
Subsystem: Alternate Carbon and Nitrogen source, Ectoine Metabolism

- 7,8-Dihydrofolate + H+ + NADH -> NAD+ + 5,6,7,8-Tetrahydrofolate in the cytosol. Dihydrofolate reductase (NAD+) (EC 1.5.1.3), no gene assigned.
Subsystem: One carbon pool by folate

- NADH + Orotate + H+ -> (S)-Dihydroorotate + NAD+ in the cytosol. Dihydoorotic acid dehydrogenase (EC 1.3.1.14), no gene assigned.
Subsystem: Pyrimidine Biosynthesis

- N-Carbamoyl-L-aspartate + H+ <-> (S)-Dihydroorotate + H2O in the cytosol. DHR_1, no gene assigned.
Subsystem: Pyrimidine metabolism (De novo)

- ATP [cytosol] + H2O [cytosol] + D Leucine [periplasm] -> ADP [cytosol] + H+ [cytosol] + D Leucine [cytosol] + Phosphate [cytosol]. D leucine transport via ABC system  periplasm, no gene assigned.
Subsystem: Transport, ABC system

- 2-Oxoglutarate + D-Lysine <-> 6-Amino-2-oxohexanoate + D-Glutamate in the cytosol. D Lysine2 oxoglutarate aminotransferase, encoded by Variovorax_CF313_pacbio_PROKKA_04025.
- D-Lysine + Pyruvate <-> 6-Amino-2-oxohexanoate + D-Alanine in the cytosol. D Lysinepyruvate aminotransferase, encoded by Variovorax_CF313_pacbio_PROKKA_04025.
Subsystem: Lysine metabolism

- 5,6-dihydrouracil + NADP+ <-> H+ + NADPH + Uracil in the cytosol. Dihydrouracil dehydrogenase (NADP) (EC 1.3.1.2), no gene assigned.
Subsystem: Pyrimidine catabolism

- 2,3-diketo-5-methylthio-1-phosphopentane + H2O -> 1,2-Dihydroxy-5-(methylthio)pent-1-en-3-one + Phosphate in the cytosol. Enolase-phosphatase E1 (EC 3.1.3.77), no gene assigned.
Subsystem: Methionine Salvage

- ATP + CoA + Octadecanoate (n-C18:0) -> AMP + Diphosphate + Stearoyl-CoA (n-C18:0CoA) in the cytosol. Fatty acid  CoA ligase  octadecanoate (EC 6.2.1.3), encoded by Variovorax_CF313_pacbio_PROKKA_00200 or Variovorax_CF313_pacbio_PROKKA_05602.
Subsystem: Fatty acid activation

- 2 Reduced ferredoxin + H+ + NADP+ <-> 2 Oxidized ferredoxin + NADPH in the cytosol. Ferredoxin---NADP+ reductase (EC 1.18.1.2), encoded by Variovorax_CF313_pacbio_PROKKA_00690 and Variovorax_CF313_pacbio_PROKKA_02434.
Subsystem: Photosynthesis

- D-Galactose 6-phosphate <-> D-Tagatose 6-phosphate in the cytosol. Galactose-6-phosphate isomerase, no gene assigned.
Subsystem: Galactose metabolism

- Adenosyl cobinamide + GTP <-> Adenosyl cobinamide phosphate + GDP + H+ in the cytosol. GDOCBIK, encoded by Variovorax_CF313_pacbio_PROKKA_03716.
Subsystem: Vitamin B12 and protoheme metabolism

- Gamma-glutamyl-gamma-butyraldehyde + H2O + NAD+ <-> Gamma-glutamyl-gamma aminobutyric acid + 2 H+ + NADH in the cytosol. Gamma glutamyl gamma aminobutyric acid dehydrogenase, encoded by Variovorax_CF313_pacbio_PROKKA_05332.
Subsystem: Alternate Carbon and Nitrogen source, Amines and Polyamines Metabolism

- D-Glucuronate + H2O + NAD+ <-> D-Glucarate + 2 H+ + NADH in the cytosol. Glucoronate dehydrogenase, encoded by Variovorax_CF313_pacbio_PROKKA_04388.
Subsystem: Alternate Carbon, Ascorbate and Aldarate Metabolism

- 4-Aminobutanoate [cytosol] + L-Glutamate [extracellular space] <-> 4-Aminobutanoate [extracellular space] + L-Glutamate [cytosol]. 4-aminobutyrate/glutamate antiport, no gene assigned.
Subsystem: Putative Transporters

- Glyoxylate + H+ + NADH + Ammonium -> Glycine + H2O + NAD+ in the cytosol. Gylcine dehydrogenase (deamidating), no gene assigned.
Subsystem: Photorespiration/Glyoxylate Degredation

- H2O + (R)-S-Lactoylglutathione -> Reduced glutathione + H+ + D-Lactate in the cytosol. Hydroxyacylglutathione hydrolase (EC 3.1.2.6), encoded by Variovorax_CF313_pacbio_PROKKA_00217 or Variovorax_CF313_pacbio_PROKKA_03074.
- H+ + D-Lactaldehyde + NADH <-> (R)-Propane-1,2-diol + NAD+ in the cytosol. Lacaldehyde reductase (R-propane-1,2-diol forming) (EC 1.1.1.77), encoded by Variovorax_CF313_pacbio_PROKKA_05306.
Subsystem: Methylglyoxal Metabolism

- 2 Reduced glutathione + Hydrogen peroxide -> Oxidized glutathione + 2 H2O in the extracellular space. Glutathione peroxidase (EC 1.11.1.9), no gene assigned.
Subsystem: Glutathione metabolism

- H+ + NADPH <-> Hydrogen + NADP+ in the cytosol. Bidirectional [NiFe] Hydrogenase (EC 1.12.1.3, 1.12.1.5), no gene assigned.
Subsystem: Hydrogen production

- (3S)-3-Hydroxyadipyl-CoA -> Hydrogen + 3-Oxoadipyl-CoA in the cytosol. 3-hydroxyadipyl-CoA dehydrogenase, no gene assigned.
Subsystem: Phenylacetyl-CoA pathway

- (R)-3-Hydroxybutyryl-CoA <-> Crotonoyl-CoA + H2O in the cytosol. (3R)-3-Hydroxybutanoyl-CoA hydro-lyase (EC 4.2.1.55), encoded by Variovorax_CF313_pacbio_PROKKA_02755 or Variovorax_CF313_pacbio_PROKKA_03105 or Variovorax_CF313_pacbio_PROKKA_03106 or Variovorax_CF313_pacbio_PROKKA_03902 or Variovorax_CF313_pacbio_PROKKA_05271 or Variovorax_CF313_pacbio_PROKKA_05283.
- Glyoxylate + L-Serine <-> Glycine + Hydroxypyruvate in the cytosol. Serine-glyoxilate aminotransferase (EC 2.6.1.45), no gene assigned.
Subsystem: Glyoxylate and dicarboxylate metabolism

- Acetoacetyl-CoA + Acetyl-CoA + H2O -> CoA + H+ + Hydroxymethylglutaryl CoA in the cytosol. Hydroxymethylglutaryl CoA synthase (EC 2.3.3.10), no gene assigned.
Subsystem: Cholesterol metabolism

- Hydroxymethylglutaryl CoA -> Acetoacetate + Acetyl-CoA in the cytosol. Hydroxymethylglutaryl-CoA lyase (EC 4.1.3.4), encoded by Variovorax_CF313_pacbio_PROKKA_01072 or Variovorax_CF313_pacbio_PROKKA_05542.
- 2-C-methyl-D-erythritol 2,4-cyclodiphosphate + Reduced ferredoxin + H+ <-> Oxidized ferredoxin + 1-hydroxy-2-methyl-2-(E)-butenyl 4-diphosphate + H2O in the cytosol. MECDPDH4E, encoded by Variovorax_CF313_pacbio_PROKKA_02923.
Subsystem: Terpenoid backbone biosynthesis

- Isocitrate + NAD+ <-> 2-Oxoglutarate + CO2 + NADH in the cytosol. Isocitrate dehydrogenase (NAD) (EC 1.1.1.286, 1.1.1.41), encoded by Variovorax_CF313_pacbio_PROKKA_04873.
Subsystem: Citrate cycle (TCA cycle)

- Acetyl-CoA + Glyoxylate + H2O -> CoA + H+ + L-Malate in the cytosol. Malate synthase (EC 2.3.3.9), encoded by Variovorax_CF313_pacbio_PROKKA_01070.
Subsystem: Anaplerotic Reactions

- 2-C-methyl-D-erythritol 2,4-cyclodiphosphate + H+ -> 1-hydroxy-2-methyl-2-(E)-butenyl 4-diphosphate + H2O in the cytosol. 2C-methyl-D-erythritol 2,4 cyclodiphosphate dehydratase, no gene assigned.
Subsystem: Polyprenyl Metabolism

- H+ + Nicotinate + 5-Phospho-alpha-D-ribose 1-diphosphate <-> Nicotinate D-ribonucleotide + Diphosphate in the cytosol. NAPRTase (rev) (EC 2.4.2.11), encoded by Variovorax_CF313_pacbio_PROKKA_04350.
Subsystem: Nicotinate and nicotinamide metabolism

- Nitrite [cytosol] <-> Nitrite [extracellular space]. Nitrite transport, extracellular, encoded by Variovorax_CF313_pacbio_PROKKA_03511 or Variovorax_CF313_pacbio_PROKKA_05540.
- Zinc [extracellular space] -> Zinc [cytosol]. Cation Diffusion Facilitator (Cdf) Tcdb:2.A.4.2.3, no gene assigned.
Subsystem: Channel-type facilitator

- Reduced ferredoxin + 2 H+ + Nitrate -> Oxidized ferredoxin + H2O + Nitrite in the cytosol. NAR_syn_2, no gene assigned.
Subsystem: Nitrite metabolism

- H+ + Ammonia <-> Ammonium in the cytosol. Ammomnium proton dissociation, spontaneous (no gene).
Subsystem: Other

- Nitrate [extracellular space] <-> Nitrate [cytosol]. Nitrate transport, extracellular, encoded by Variovorax_CF313_pacbio_PROKKA_03511.
Subsystem: NO3 transport

- Phosphate + N Ribosylnicotinamide <-> H+ + Nicotinamide + Alpha-D-Ribose 1-phosphate in the cytosol. Purine nucleoside phosphorylase (EC 2.4.2.1), no gene assigned.
- H+ + Nicotinate + Alpha-D-Ribose 1-phosphate -> Nicotinate D-ribonucleoside + Phosphate in the cytosol. Nucleotide phosphatase (EC 2.4.2.1), no gene assigned.
Subsystem: NAD Metabolism

- Pyridoxamine + Pyruvate <-> L-Alanine + Pyridoxal in the cytosol. Pyridoxamine-pyruvic transaminase, no gene assigned.
Subsystem: Vitamin B6 metabolism

- Phenylethyl alcohol + Pyrroloquinoline-quinone + H+ -> Phenylacetaldehyde + Reduced pyrroloquinoline-quinone in the periplasm. PhenylethylalcoholPQQ oxidoreductase, encoded by Variovorax_CF313_pacbio_PROKKA_00306.
Subsystem: Aromatic Compounds Degradation, Phenylacetyl CoA Catabolom

- L 1 Pyrroline 3 hydroxy 5 carboxylate + H2O + H+ <-> L 4 Hydroxyglutamate semialdehyde in the cytosol. PHCHGS, no gene assigned.
Subsystem: Glyoxylate Biosynthesis

- ATP + Glycine + 5-Phospho-beta-D-ribosylamine <-> ADP + N1-(5-Phospho-D-ribosyl)glycinamide + H+ + Phosphate in the cytosol. Phosphoribosylamine---glycine ligase (EC 6.3.4.13), encoded by Variovorax_CF313_pacbio_PROKKA_03202.
Subsystem: Purine metabolism (De novo)

- Alpha-D-Ribose 5-phosphate + Uracil -> H2O + Pseudouridine 5 phosphate in the cytosol. Pseudouridylate synthase, encoded by Variovorax_CF313_pacbio_PROKKA_02916 or Variovorax_CF313_pacbio_PROKKA_05572.
Subsystem: Translation

- 2 Hydrogen peroxide + Pyridoxamine -> 2 H2O + Ammonium + 0.5 O2 + Pyridoxal in the cytosol. Pyridoxal oxidase (EC 1.4.3.5), encoded by Variovorax_CF313_pacbio_PROKKA_02355.
Subsystem: Pyridoxine Metabolism

- Fumarate [extracellular space] + Succinate [cytosol] <-> Fumarate [cytosol] + Succinate [extracellular space]. Succinate:fumarate antiporter, no gene assigned.
Subsystem: FUM transport

- L-Malate [cytosol] + Succinate [extracellular space] <-> L-Malate [extracellular space] + Succinate [cytosol]. SUCMALt, no gene assigned.
Subsystem: MAL transport

- 3 H2O + Hydrogen sulfide + 3 NADP+ <-> 5 H+ + 3 NADPH + Sulfite in the cytosol. Sulfite reductase  NADPH2 (EC 1.8.1.2), encoded by Variovorax_CF313_pacbio_PROKKA_00031.
Subsystem: Phosphate and sulfur

- Phosphoenolpyruvate [cytosol] + Tagatose [extracellular space] -> Pyruvate [cytosol] + D-Tagatose 6-phosphate [cytosol]. TGTpts, no gene assigned.
- H2O [cytosol] + Phosphoenolpyruvate [cytosol] + UDP-N-acetyl-3-O-(1-carboxyvinyl)-D-glucosamine [extracellular space] -> 3 H+ [cytosol] + Phosphate [cytosol] + Pyruvate [cytosol] + UDP-N-acetyl-3-O-(1-carboxyvinyl)-D-glucosamine [cytosol]. UACCpts, no gene assigned.
Subsystem: PEP-dependent transporter

- H+ [periplasm] + Toluene [cytosol] -> H+ [cytosol] + Toluene [extracellular space]. Toluene  transport out via proton antiport  cytosolexternal, encoded by (Variovorax_CF313_pacbio_PROKKA_00081 and Variovorax_CF313_pacbio_PROKKA_00082 and Variovorax_CF313_pacbio_PROKKA_00083) or (Variovorax_CF313_pacbio_PROKKA_01792 and Variovorax_CF313_pacbio_PROKKA_01793 and Variovorax_CF313_pacbio_PROKKA_01794).
Subsystem: Transport, solvent extrusion

- 2-Oxoglutarate + L-Tryptophan <-> L-Glutamate + Indolepyruvate in the cytosol. Tryptophan transaminase (EC 2.6.1.27), encoded by Variovorax_CF313_pacbio_PROKKA_02565 or Variovorax_CF313_pacbio_PROKKA_04025.
Subsystem: Tryptophan metabolism

- H2O + UDP-N-acetyl-D-glucosamine <-> N-Acetyl-D-mannosamine + H+ + UDP in the cytosol. UDP-N-acetyl-D-glucosamine 2-epimerase (Hydrolysis) (EC 3.2.1.183, 5.1.3.14, 5.1.3.7), no gene assigned.
- UDP-N-acetyl-D-glucosamine <-> UDP-N-acetyl-D-galactosamine in the cytosol. UDP-N-acetylglucosamine 4-epimerase (EC 5.1.3.2, 5.1.3.7), no gene assigned.
Subsystem: Aminosugar metabolism

- H+ + NADH + UDP-N-acetyl-3-O-(1-carboxyvinyl)-D-glucosamine -> NAD+ + UDP-N-acetylmuramate in the cytosol. UAGHD, no gene assigned.
Subsystem: Amino sugar and nucleotide sugar metabolism

- H2O + Xylan (8 backbone units, 2 glcur side chain) -> 2 Xylan (4 backbone units, 1 glcur side chain) in the extracellular space. Xylanase (endo-acting) (extracellular), no gene assigned.
Subsystem: Xylan Metabolism

- ATP + H2O -> ADP + H+ + Phosphate in the cytosol. ATP maintenance requirement (EC 3.6.1.15, 3.6.1.3, 3.6.1.5), no gene assigned.
Subsystem: Biomass and maintenance functions